AGORA2 Bacillus cereus BAG2O 3: Nucleotide sugar metabolism
Organism: Bacillus cereus BAG2O 3
8 reactions and 14 genes.

reaction | equation | compartment | EC | gene rule | PMID
S-adenosyl-L-methionine:dTDP-3-amino-3,4,6-trideoxy-alpha-D-glucopyranose 3-N,N-dimethyltransferase | 2 S-Adenosyl-L-methionine + dTDP-3-amino-3,4,6-trideoxy-alpha-D-glucose <=> 2 S-Adenosyl-L-homocysteine + dTDP-alpha-D-desosamine + 2 proton | cytosol | - | ICS_RS21865 or WP_016088877.1 | -
S-adenosyl-L-methionine:dTDP-4-oxo-2,6-dideoxy-L-mannose methyltransferase | S-Adenosyl-L-methionine + dTDP-4-oxo-2,6-dideoxy-L-mannose <=> S-Adenosyl-L-homocysteine + dTDP-3-methyl-4-oxo-2,6-dideoxy-L-glucose + proton | cytosol | - | WP_016088877.1 or ICS_RS21865 | -
CDP-3,6-dideoxy-D-glucose 2-epimerase | CDP-3,6-dideoxy-D-glucose <=> CDP-3,6-dideoxy-D-mannose | cytosol | - | WP_016085565.1 or ICS_RS01830 | -
ADP:glucose-1-phosphate adenylyltransferase | ADP + D-Glucose 1-phosphate + proton <=> ADP alpha-D-glucoside(2-) + hydrogenphosphate | cytosol | - | WP_016088709.1 | -
Glucose-1-Phosphate Thymidylyltransferase | dTTP + D-Glucose 1-phosphate + proton => dTDP-glucose(2-) + Diphosphate | cytosol | 2.7.7.24 | WP_016088871.1 or ICS_RS21835 | -
DTDPglucose 4, 6-Dehydratase | dTDP-glucose(2-) => dTDP-4-dehydro-6-deoxy-alpha-D-glucose(2-) + Water | cytosol | 4.2.1.46 | WP_016088869.1 or ICS_RS25420 or ICS_RS21825 | -
ADP:D-ribose-5-phosphate adenylyltransferase | ADP + proton + alpha-D-Ribose 5-phosphate <=> ADPribose + hydrogenphosphate | cytosol | - | WP_016085502.1 or ICS_RS01465 | -
ATP:D-ribose-5-phosphate 1-phosphotransferase | ATP + alpha-D-Ribose 5-phosphate <=> ADP + proton + D-Ribose 1,5-bisphosphate | cytosol | - | ICS_RS01200 or WP_000281086.1 | -